Generated by getModelFromHomology using iTO977 and KEGG (ModelSEED/ModelSEEDDatabase): Phospholipid biosynthesis
Organism: an organism or community that the file does not name
34 reactions.

1. Phosphatidate cytidylyltransferase, EC 2.7.7.41
   CTP + phosphatidate <-> CDP-diacylglycerol + diphosphate  (mitochondrion)

2. CDP-diacylglycerol--serine O-phosphatidyltransferase, EC 2.7.8.8
   CDP-diacylglycerol + L-serine <-> CMP + phosphatidylserine  (mitochondrion)

3. Phosphatidylserine decarboxylase proenzyme 1, mitochondrial, EC 4.1.1.65
   phosphatidylserine -> CO2 + phosphatidylethanolamines  (mitochondrion)

4. Cardiolipin synthetase, EC 2.7.8.-
   CDP-diacylglycerol + phosphatidylglycerol -> CMP + cardiolipin  (mitochondrion)

5. CDP-diacylglycerol--glycerol-3-phosphate 3-phosphatidyltransferase, EC 2.7.8.5
   CDP-diacylglycerol + sn-glycerol 3-phosphate <-> CMP + phosphatidylglycerophosphate  (mitochondrion)

6. Phosphatidylglycerol phosphate phosphatase A, EC 3.1.3.27
   phosphatidylglycerophosphate -> phosphate + phosphatidylglycerol  (mitochondrion)

7. Choline kinase, EC 2.7.1.32
   ATP + choline -> ADP + choline phosphate  (cytoplasm)

8. Choline-phosphate cytidylyltransferase, EC 2.7.7.15
   CTP + choline phosphate -> diphosphate + CDP-choline  (cytoplasm)

9. Cholinephosphotransferase 1, EC 2.7.8.2
   diglycerides + CDP-choline -> CMP + phosphatidylcholines  (cytoplasm)

10. Lysophospholipase NTE1, EC 3.1.1.5
   phosphatidylcholines -> acyl acids + 1-acyl-sn-glycero-3-phosphocholine  (cytoplasm)

11. 1-phosphatidylinositol-3-phosphate 5-kinase FAB1, EC 2.7.1.150
   ADP + 1-phosphatidyl-1D-myo-inositol 3,5-bisphosphates <-> ATP + 1-phosphatidyl-1D-myo-inositol 3-phosphates  (cytoplasm)

12. Inositol-1,4,5-trisphosphate 5-phosphatase 3, EC 3.1.3.36
   1-phosphatidyl-1D-myo-inositol 3-phosphates -> phosphate + 1-phosphatidyl-1D-myo-inositols  (cytoplasm)

13. Phosphatidylinositol 4-kinase PIK1, EC 2.7.1.67
   ATP + 1-phosphatidyl-1D-myo-inositols -> ADP + 1-phosphatidyl-1D-myo-inositol 4-phosphates  (cytoplasm)

14. Inositol-1,4,5-trisphosphate 5-phosphatase 3, EC 3.1.3.36
   1-phosphatidyl-1D-myo-inositol 4-phosphates -> phosphate + 1-phosphatidyl-1D-myo-inositols  (cytoplasm)

15. Phosphatidylinositol 3-kinase VPS34, EC 2.7.1.137
   ATP + 1-phosphatidyl-1D-myo-inositols -> ADP + 1-phosphatidyl-1D-myo-inositol 3-phosphates  (cytoplasm)

16. Probable phosphatidylinositol-4-phosphate 5-kinase MSS4, EC 2.7.1.68
   ATP + 1-phosphatidyl-1D-myo-inositol 4-phosphates -> ADP + 1-phosphatidyl-1D-myo-inositol 4,5-bisphosphates  (cytoplasm)

17. Inositol-1,4,5-trisphosphate 5-phosphatase 3, EC 3.1.3.36
   1-phosphatidyl-1D-myo-inositol 4,5-bisphosphates -> phosphate + 1-phosphatidyl-1D-myo-inositol 4-phosphates  (cytoplasm)

18. 1-phosphatidylinositol-4,5-bisphosphate phosphodiesterase 1, EC 3.1.4.11
   1-phosphatidyl-1D-myo-inositol 4,5-bisphosphates <-> diglycerides + 1D-myo-Inositol 1,4,5-trisphosphate  (cytoplasm)

19. Choline/ethanolaminephosphotransferase 1, EC 2.7.8.1
   diglycerides + CDP-ethanolamine <-> CMP + phosphatidylethanolamines  (cytoplasm)

20. Phosphatidylethanolamine N-methyltransferase, EC 2.1.1.17
   S-adenosyl-L-methionine + phosphatidylethanolamines -> S-adenosyl-L-homocysteine + phosphatidyl-N-methylethanolamine  (cytoplasm)

21. Methylene-fatty-acyl-phospholipid synthase, EC 2.1.1.16
   S-adenosyl-L-methionine + phosphatidyl-N-methylethanolamine -> S-adenosyl-L-homocysteine + phosphatidyl-N-dimethylethanolamine  (cytoplasm)

22. Methylene-fatty-acyl-phospholipid synthase, EC 2.1.1.16
   S-adenosyl-L-methionine + phosphatidyl-N-dimethylethanolamine -> S-adenosyl-L-homocysteine + phosphatidylcholines  (cytoplasm)

23. Inositol-1,4,5-trisphosphate 5-phosphatase 3, EC 3.1.3.36
   1-phosphatidyl-1D-myo-inositol 3,5-bisphosphates -> phosphate + 1-phosphatidyl-1D-myo-inositol 3-phosphates  (cytoplasm)

24. Probable 1-acyl-sn-glycerol-3-phosphate acyltransferase, EC 2.3.1.51
   acyl CoAs + acyl-sn-glycerol 3-phosphates -> CoA + phosphatidate  (cytoplasm)

25. Phosphatidate cytidylyltransferase, EC 2.7.7.41
   CTP + phosphatidate <-> diphosphate + CDP-diacylglycerol  (cytoplasm)

26. CDP-diacylglycerol--serine O-phosphatidyltransferase, EC 2.7.8.8
   L-serine + CDP-diacylglycerol <-> CMP + phosphatidylserine  (cytoplasm)

27. Phosphatidylserine decarboxylase proenzyme 2, EC 4.1.1.65
   phosphatidylserine -> CO2 + phosphatidylethanolamines  (cytoplasm)

28. CDP-diacylglycerol--inositol 3-phosphatidyltransferase, EC 2.7.8.11
   CDP-diacylglycerol + myo-inositol -> 1-phosphatidyl-1D-myo-inositols + CMP  (cytoplasm)

29. Diacylglycerol pyrophosphate phosphatase 1, EC 3.1.3.4
   phosphatidate -> phosphate + diglycerides  (cytoplasm)

30. Ethanolamine kinase, EC 2.7.1.82
   ATP + ethanolamine -> ADP + ethanolamine phosphate  (cytoplasm)

31. Ethanolamine-phosphate cytidylyltransferase, EC 2.7.7.14
   CTP + ethanolamine phosphate -> diphosphate + CDP-ethanolamine  (cytoplasm)

32. Inositol-pentakisphosphate 2-kinase, EC 2.7.1.158
   6 ATP + myo-inositol -> 6 ADP + myo-inositol hexakisphosphate  (cytoplasm)

33. Lipid phosphate phosphatase 1
   diacylglycerol pyrophosphate -> phosphate + phosphatidate  (cytoplasm)

34. Lysophospholipase NTE1, EC 3.1.1.5
   phosphatidylethanolamine -> acyl acids + 1-acyl-sn-glycero-3-phosphoethanolamine  (cytoplasm)